Burkholderia_pseudomallei_K96243_SEED_model (yw595/SEED): Deoxyribose and Deoxynucleoside Catabolism
Organism: Burkholderia pseudomallei K96243
4 reactions and 4 genes.

1. Deoxyguanosine:orthophosphate ribosyltransferase (rxn01446), EC 2.4.2.4
   Phosphate + H+ + Deoxyguanosine <=> Guanine + deoxyribose-1-phosphate  (cytosol)
   Genes: peg.1822

2. Deoxyadenosine:orthophosphate ribosyltransferase (rxn01859), EC 2.4.2.4
   Phosphate + H+ + Deoxyadenosine <=> Adenine + deoxyribose-1-phosphate  (cytosol)
   Genes: peg.1822

3. 2-Deoxy-D-ribose-5-phosphate acetaldehyde-lyase (rxn00784), EC 4.1.2.4
   deoxyribose-5-phosphate <=> Acetaldehyde + Glyceraldehyde3-phosphate  (cytosol)
   Genes: peg.2011

4. Deoxyribokinase (rxn01987), EC 2.7.1.15
   ADP + deoxyribose-5-phosphate <=> ATP + Thyminose  (cytosol)
   Genes: (peg.3949) or (peg.635)